Pathway: Nucleotide metabolism - Dechloromonas sp. TW-R-39-2
KEGG pathway dech01232
Organism: Dechloromonas sp. TW-R-39-2 (Prokaryotes > Bacteria > Betaproteobacteria > Dechloromonas)
Derived from the reference map by orthology, which does not show that the pathway is active here.
Class: Pathway map

[Guanine ribonucleotide biosynthesis, IMP => GDP,GTP (module M00050, complete in this genome)]
(1) IMP => Xanthosine 5'-phosphate. IMP + NAD+ + H2O <=> Xanthosine 5'-phosphate + NADH + H+ (R01130, EC 1.1.1.205). Catalysed by IMP dehydrogenase: guaB (GBK02_10575).
(2) Xanthosine 5'-phosphate => GMP. ATP + Xanthosine 5'-phosphate + Ammonia <=> AMP + Diphosphate + GMP (R01230, EC 6.3.5.2). Catalysed by GMP synthase (glutamine-hydrolysing): guaA (GBK02_10580). Alternatively: ATP + Xanthosine 5'-phosphate + L-Glutamine + H2O <=> AMP + Diphosphate + GMP + L-Glutamate (R01231, EC 6.3.5.2). Catalysed by GMP synthase (glutamine-hydrolysing): guaA.
(3) GMP <=> GDP. ATP + GMP <=> ADP + GDP (R00332, EC 2.7.4.8). Catalysed by guanylate kinase: GBK02_00095.
(4) GDP <=> GTP. ATP + GDP <=> ADP + GTP (R00330, EC 2.7.4.6). Catalysed by nucleoside-diphosphate kinase: GBK02_07225.

[Pyrimidine ribonucleotide biosynthesis, UMP => UDP/UTP,CDP/CTP (module M00052, complete in this genome)]
(1) UMP <=> UDP. ATP + UMP <=> ADP + UDP (R00158, EC 2.7.4.22). Catalysed by uridylate kinase: GBK02_09570.
(2) UDP <=> UTP. ATP + UDP <=> ADP + UTP (R00156, EC 2.7.4.6). Catalysed by nucleoside-diphosphate kinase: GBK02_07225.
(3) UTP => CTP. ATP + UTP + Ammonia <=> ADP + Orthophosphate + CTP (R00571, EC 6.3.4.2). Catalysed by CTP synthase: GBK02_10490. Alternatively: ATP + UTP + L-Glutamine + H2O <=> ADP + Orthophosphate + CTP + L-Glutamate (R00573, EC 6.3.4.2). Catalysed by CTP synthase: GBK02_10490.
(4) CTP <=> CDP. ATP + CDP <=> ADP + CTP (R00570, EC 2.7.4.6). Catalysed by nucleoside-diphosphate kinase: GBK02_07225.

[Adenine ribonucleotide biosynthesis, IMP => ADP,ATP (module M00049, complete in this genome)]
(1) IMP => N6-(1,2-Dicarboxyethyl)-AMP. GTP + IMP + L-Aspartate <=> GDP + Orthophosphate + N6-(1,2-Dicarboxyethyl)-AMP (R01135, EC 6.3.4.4). Catalysed by adenylosuccinate synthase: GBK02_07300.
(2) N6-(1,2-Dicarboxyethyl)-AMP => AMP. N6-(1,2-Dicarboxyethyl)-AMP <=> Fumarate + AMP (R01083, EC 4.3.2.2). Catalysed by adenylosuccinate lyase: purB (GBK02_05865).
(3) AMP <=> ADP. ATP + AMP <=> 2 ADP (R00127, EC 2.7.4.3). Catalysed by adenylate kinase: GBK02_06230.
(4) ADP <=> ATP. ATP + NDP <=> ADP + Nucleoside triphosphate (R00331, EC 2.7.4.6). Catalysed by nucleoside-diphosphate kinase: GBK02_07225.

[Deoxyribonucleotide biosynthesis, ADP/GDP/CDP/UDP => dATP/dGTP/dCTP/dUTP (module M00053, partly present)]
(1) ADP => dADP. dADP + Thioredoxin disulfide + H2O <=> Thioredoxin + ADP (R02017, EC 1.17.4.1). Catalysed by ribonucleoside-diphosphate reductase alpha chain: GBK02_13385.
(2) dADP <=> dATP. ATP + dADP <=> ADP + dATP (R01137, EC 2.7.4.6). Catalysed by nucleoside-diphosphate kinase: GBK02_07225.
(3) New starting compound: GDP => dGDP. dGDP + Thioredoxin disulfide + H2O <=> GDP + Thioredoxin (R02019, EC 1.17.4.1). Catalysed by ribonucleoside-diphosphate reductase alpha chain: GBK02_13385.
(4) dGDP <=> dGTP. ATP + dGDP <=> ADP + dGTP (R01857, EC 2.7.4.6). Catalysed by nucleoside-diphosphate kinase: GBK02_07225.
(5) New starting compound: CDP => dCDP. dCDP + Thioredoxin disulfide + H2O <=> Thioredoxin + CDP (R02024, EC 1.17.4.1). Catalysed by ribonucleoside-diphosphate reductase alpha chain: GBK02_13385.
(6) dCDP <=> dCTP. ATP + dCDP <=> ADP + dCTP (R02326, EC 2.7.4.6). Catalysed by nucleoside-diphosphate kinase: GBK02_07225.
(7) New starting compound: UDP <=> dUDP. dUDP + Thioredoxin disulfide + H2O <=> Thioredoxin + UDP (R02018, EC 1.17.4.1). Catalysed by ribonucleoside-diphosphate reductase alpha chain: GBK02_13385.
(8) dUDP <=> dUTP. ATP + dUDP <=> ADP + dUTP (R02331, EC 2.7.4.6). Catalysed by nucleoside-diphosphate kinase: GBK02_07225.

[Pyrimidine deoxyribonucleotide biosynthesis, UDP => dTTP (module M00938, partly present)]
(1) UDP <=> dUDP. Reaction R02018 (GBK02_13385), as in step 7 of module M00053.
(2) dUDP <=> dUTP. Reaction R02331 (GBK02_07225), as in step 8 of module M00053.
(3) dUTP => dUMP. dUTP + H2O <=> dUMP + Diphosphate (R02100, EC 3.6.1.23). Catalysed by dUTP diphosphatase: GBK02_06565.
(4) dUMP => dTMP. dUMP + 5,10-Methylenetetrahydrofolate <=> Dihydrofolate + dTMP (R02101, EC 2.1.1.45). Catalysed by thymidylate synthase: GBK02_04965.
(5) dTMP => dTDP. ATP + dTMP <=> ADP + dTDP (R02094, EC 2.7.4.9). Catalysed by dTMP kinase: GBK02_10610.
(6) dTDP <=> dTTP. ATP + dTDP <=> ADP + dTTP (R02093, EC 2.7.4.6). Catalysed by nucleoside-diphosphate kinase: GBK02_07225.

[Adenine ribonucleotide degradation, AMP => Urate (module M00958, partly present)]
(1) AMP => IMP. Reaction R00181. No gene is listed for this step.
(2) IMP => Inosine. IMP + H2O <=> Inosine + Orthophosphate (R01126, EC 3.1.3.5). Catalysed by 5'/3'-nucleotidase: surE (GBK02_11860).
(3) From the substrate of step 1: AMP => Adenosine. AMP + H2O <=> Adenosine + Orthophosphate (R00183, EC 3.1.3.5). Catalysed by 5'/3'-nucleotidase: surE.
(4) Adenosine => Inosine. Adenosine + H2O <=> Inosine + Ammonia (R01560, EC 3.5.4.4). Catalysed by purine-nucleoside/S-methyl-5'-thioadenosine phosphorylase / adenosine deaminase: pgeF (GBK02_09455).
(5) Inosine <=> Hypoxanthine. Inosine + Orthophosphate <=> Hypoxanthine + alpha-D-Ribose 1-phosphate (R01863, EC 2.4.2.1). Catalysed by purine-nucleoside/S-methyl-5'-thioadenosine phosphorylase / adenosine deaminase: pgeF; purine/pyrimidine-nucleoside phosphorylase: GBK02_07030.
(6) Hypoxanthine => Xanthine. Reaction R01768 or R01769. No gene is listed for this step.
(7) Xanthine => Urate. Reaction R02103 or R02107. No gene is listed for this step.

[Guanine ribonucleotide degradation, GMP => Urate (module M00959, partly present)]
(1) GMP => Guanosine. GMP + H2O <=> Guanosine + Orthophosphate (R01227, EC 3.1.3.5). Catalysed by 5'/3'-nucleotidase: surE.
(2) Guanosine <=> Guanine. Guanosine + Orthophosphate <=> Guanine + alpha-D-Ribose 1-phosphate (R02147, EC 2.4.2.1). Catalysed by purine-nucleoside/S-methyl-5'-thioadenosine phosphorylase / adenosine deaminase: pgeF; purine/pyrimidine-nucleoside phosphorylase: GBK02_07030.
(3) Guanine => Xanthine. Reaction R01676. No gene is listed for this step.
(4) Xanthine => Urate. Reaction R02103 or R02107. No gene is listed for this step.

[Further reactions]
- Adenine <=> AMP. AMP + Diphosphate <=> Adenine + 5-Phospho-alpha-D-ribose 1-diphosphate (R00190, EC 2.4.2.7). Catalysed by adenine phosphoribosyltransferase: GBK02_16185.
- Hypoxanthine => IMP. IMP + Diphosphate <=> Hypoxanthine + 5-Phospho-alpha-D-ribose 1-diphosphate (R01132, EC 2.4.2.8). Catalysed by hypoxanthine phosphoribosyltransferase: GBK02_09515, GBK02_16190.
- dGTP => Deoxyguanosine. dGTP + H2O <=> Deoxyguanosine + Triphosphate (R01856, EC 3.1.5.1). Catalysed by dGTPase: dgt (GBK02_10740).
- dGMP => Deoxyguanosine. dGMP + H2O <=> Deoxyguanosine + Orthophosphate (R01968, EC 3.1.3.5). Catalysed by 5'/3'-nucleotidase: surE.
- Guanine => GMP. GMP + Diphosphate <=> Guanine + 5-Phospho-alpha-D-ribose 1-diphosphate (R01229, EC 2.4.2.8). Catalysed by hypoxanthine phosphoribosyltransferase: GBK02_09515, GBK02_16190.
- dGMP <=> dGDP. ATP + dGMP <=> ADP + dGDP (R02090, EC 2.7.4.8). Catalysed by guanylate kinase: GBK02_00095.
- Uracil => UMP. UMP + Diphosphate <=> Uracil + 5-Phospho-alpha-D-ribose 1-diphosphate (R00966, EC 2.4.2.9). Catalysed by uracil phosphoribosyltransferase: GBK02_11545; pyrimidine operon attenuation protein / uracil phosphoribosyltransferase: pyrR (GBK02_00500).
- UMP => Uridine. UMP + H2O <=> Uridine + Orthophosphate (R00963, EC 3.1.3.5). Catalysed by 5'/3'-nucleotidase: surE.
- Uridine <=> Uracil. Uridine + Orthophosphate <=> Uracil + alpha-D-Ribose 1-phosphate (R01876, EC 2.4.2.2). Catalysed by purine/pyrimidine-nucleoside phosphorylase: GBK02_07030.
- CMP => Cytidine. CMP + H2O <=> Cytidine + Orthophosphate (R00511, EC 3.1.3.5). Catalysed by 5'/3'-nucleotidase: surE.
- Cytidine <=> Cytosine. Cytidine + Orthophosphate <=> Cytosine + alpha-D-Ribose 1-phosphate (R02296, EC 2.4.2.2). Catalysed by purine/pyrimidine-nucleoside phosphorylase: GBK02_07030.
- dUMP => dUDP. ATP + dUMP <=> ADP + dUDP (R02098, EC 2.7.4.9). Catalysed by dTMP kinase: GBK02_10610.
- dUMP => Deoxyuridine. dUMP + H2O <=> Deoxyuridine + Orthophosphate (R02102, EC 3.1.3.5). Catalysed by 5'/3'-nucleotidase: surE.
- dCMP => Deoxycytidine. dCMP + H2O <=> Deoxycytidine + Orthophosphate (R01664, EC 3.1.3.5). Catalysed by 5'/3'-nucleotidase: surE.
- dCTP => dUTP. dCTP + H2O <=> dUTP + Ammonia (R02325, EC 3.5.4.13). Catalysed by dCTP deaminase: GBK02_04930.
- dTMP => Thymidine. dTMP + H2O <=> Thymidine + Orthophosphate (R01569, EC 3.1.3.5). Catalysed by 5'/3'-nucleotidase: surE.
- Thymidine <=> Thymine. Thymidine + Orthophosphate <=> Thymine + 2-Deoxy-D-ribose 1-phosphate (R01570, EC 2.4.2.2). Catalysed by purine/pyrimidine-nucleoside phosphorylase: GBK02_07030.
- dTTP => dTMP. dTTP + H2O <=> dTMP + Diphosphate (R11323, EC 3.6.1.-). Catalysed by nucleoside triphosphate pyrophosphatase: GBK02_02580.
- Adenosine <=> AMP. ATP + Adenosine <=> ADP + AMP (R00185, EC 2.7.1.20). Catalysed by adenosine kinase: GBK02_00695.
- Adenosine <=> Adenine. Adenosine + Orthophosphate <=> Adenine + alpha-D-Ribose 1-phosphate (R01561, EC 2.4.2.1). Catalysed by purine-nucleoside/S-methyl-5'-thioadenosine phosphorylase / adenosine deaminase: pgeF; purine/pyrimidine-nucleoside phosphorylase: GBK02_07030.
- Xanthine => Xanthosine 5'-phosphate. Xanthosine 5'-phosphate + Diphosphate <=> Xanthine + 5-Phospho-alpha-D-ribose 1-diphosphate (R02142, EC 2.4.2.8). Catalysed by hypoxanthine phosphoribosyltransferase: GBK02_09515, GBK02_16190.
- Xanthosine 5'-phosphate => Xanthosine. Xanthosine 5'-phosphate + H2O <=> Xanthosine + Orthophosphate (R02719, EC 3.1.3.5). Catalysed by 5'/3'-nucleotidase: surE.
- Xanthosine <=> Xanthine. Xanthosine + Orthophosphate <=> Xanthine + alpha-D-Ribose 1-phosphate (R02297, EC 2.4.2.1). Catalysed by purine/pyrimidine-nucleoside phosphorylase: GBK02_07030.
- UTP => UMP. UTP + H2O <=> UMP + Diphosphate (R00662, EC 3.6.1.-). Catalysed by nucleoside triphosphate pyrophosphatase: GBK02_02580; UTP pyrophosphatase: GBK02_07630.
- CTP => CMP. CTP + H2O <=> CMP + Diphosphate (R00515, EC 3.6.1.-). Catalysed by nucleoside triphosphate pyrophosphatase: GBK02_02580.
- XTP => Xanthosine 5'-phosphate. XTP + H2O <=> Xanthosine 5'-phosphate + Diphosphate (R02720, EC 3.6.1.66). Catalysed by XTP/dITP diphosphohydrolase: rdgB (GBK02_00120).
- dIDP <=> dITP. ATP + dIDP <=> ADP + dITP (R03530, EC 2.7.4.6). Catalysed by nucleoside-diphosphate kinase: GBK02_07225.
- dITP => 2'-Deoxyinosine 5'-phosphate. dITP + H2O <=> 2'-Deoxyinosine 5'-phosphate + Diphosphate (R03531, EC 3.6.1.66). Catalysed by XTP/dITP diphosphohydrolase: rdgB.
- 2'-Deoxyinosine 5'-phosphate => Deoxyinosine. 2'-Deoxyinosine 5'-phosphate + H2O <=> Deoxyinosine + Orthophosphate (R12958, EC 3.1.3.5). Catalysed by 5'/3'-nucleotidase: surE.
- IDP <=> ITP. ATP + IDP <=> ADP + ITP (R00722, EC 2.7.4.6). Catalysed by nucleoside-diphosphate kinase: GBK02_07225.
- dAMP <=> dADP. ATP + dAMP <=> ADP + dADP (R01547, EC 2.7.4.3). Catalysed by adenylate kinase: GBK02_06230.
- dAMP => Deoxyadenosine. dAMP + H2O <=> Deoxyadenosine + Orthophosphate (R02088, EC 3.1.3.5). Catalysed by 5'/3'-nucleotidase: surE.

[Modules complete in this genome]
- Adenine ribonucleotide biosynthesis, IMP => ADP,ATP (M00049)
- Guanine ribonucleotide biosynthesis, IMP => GDP,GTP (M00050)
- Pyrimidine ribonucleotide biosynthesis, UMP => UDP/UTP,CDP/CTP (M00052)
